AGORA 1.03 Butyricimonas synergistica DSM 23225: Inositol phosphate metabolism
Organism: Butyricimonas synergistica DSM 23225
3 reactions and 1 gene.

1. Myo-Inositol 1-Phosphatase, EC 3.1.3.25
   H2O + 1D-myo-inositol 1-phosphate(2-) => myo-inositol + phosphate  (cytosol)
   Genes: g.29568.CDS.671

2. Myo-Inositol 3-Phosphatase, EC 3.1.3.25
   H2O + 1D-myo-inositol 3-phosphate(2-) => myo-inositol + phosphate  (cytosol)
   Genes: g.29568.CDS.671

3. Myo-Inositol 4-Phosphatase, EC 3.1.3.25
   H2O + 1D-myo-inositol 4-phosphate(2-) => myo-inositol + phosphate  (cytosol)
   Genes: g.29568.CDS.671